Cardiolipin Biosynthesis CL(a-13:0/a-13:0/18:2(9Z,11Z)/i-16:0) (SMP0043654, PW044558)

Organism: Homo sapiens
Category: Disease

Summary:
Cardiolipin (CL) is an important component of the inner mitochondrial membrane where it constitutes about 20% of the total lipid composition. It is essential for the optimal function of numerous enzymes that are involved in mitochondrial energy metabolism. (Wikipedia) Cardiolipin biosynthesis occurs mainly in the mitochondria, but there also exists an alternative synthesis route for CDP-diacylglycerol that takes place in the endoplasmic reticulum. This second route may supplement this pathway. All membrane-localized enzymes are coloured dark green in the image. First, dihydroxyacetone phosphate (or glycerone phosphate) from glycolysis is used by the cytosolic enzyme glycerol-3-phosphate dehydrogenase [NAD(+)] to synthesize sn-glycerol 3-phosphate. Second, the mitochondrial outer membrane enzyme glycerol-3-phosphate acyltransferase esterifies an acyl-group to the sn-1 position of sn-glycerol 3-phosphate to form 1-acyl-sn-glycerol 3-phosphate (lysophosphatidic acid or LPA). Third, the enzyme 1-acyl-sn-glycerol-3-phosphate acyltransferase converts LPA into phosphatidic acid (PA or 1,2-diacyl-sn-glycerol 3-phosphate) by esterifying an acyl-group to the sn-2 position of the glycerol backbone. PA is then transferred to the inner mitochondrial membrane to continue cardiolipin synthesis. Fourth, magnesium-dependent phosphatidate cytidylyltransferase catalyzes the conversion of PA into CDP-diacylglycerol. Fifth, CDP-diacylglycerol--glycerol-3-phosphate 3-phosphatidyltransferase synthesizes phosphatidylglycerophosphate (PGP). Sixth, phosphatidylglycerophosphatase and protein-tyrosine phosphatase dephosphorylates PGP to form phosphatidylglycerol (PG). Last, cardiolipin synthase catalyzes the synthesis of cardiolipin by transferring a phosphatidyl group from a second CDP-diacylglycerol to PG. It requires a divalent metal cation cofactor. Newly synthesized cardiolipins undergo remodeling, a process carried out by the enzyme tafazzin. A mutated tafazzin gene disrupts this post-synthetic remodeling and causes Barth syndrome (BTHS), an X-linked human disease (PMID: 16973164). BTHS patients seem to lack acyl specificity and consequently, many potential cardiolipin species can exist (PMID: 16226238).

Proteins:
Phosphatidate cytidylyltransferase 2 (CDS2, O95674); Cardiolipin synthase (CRLS1, Q9UJA2); CDP-diacylglycerol--glycerol-3-phosphate 3-phosphatidyltransferase, mitochondrial (PGS1, Q32NB8); Glycerol-3-phosphate acyltransferase 1, mitochondrial (GPAM, Q9HCL2); Glycerol-3-phosphate dehydrogenase [NAD(+)], cytoplasmic (GPD1, P21695); Phosphatidylglycerophosphatase and protein-tyrosine phosphatase 1 (PTPMT1, Q8WUK0); 1-acyl-sn-glycerol-3-phosphate acyltransferase epsilon (AGPAT5, Q9NUQ2)

Metabolites:
Anteisotridecanoyl-CoA; CDP-DG(18:2(9Z,11Z)/i-16:0); CDP-DG(a-13:0/a-13:0); CL(a-13:0/a-13:0/18:2(9Z,11Z)/i-16:0); Coenzyme A; Cytidine monophosphate; Cytidine triphosphate; Dihydroxyacetone phosphate; Glycerol 3-phosphate; Hydrogen Ion; LPA(a-13:0/0:0); NAD; NADH; PA(a-13:0/a-13:0); PG(a-13:0/a-13:0); PGP(a-13:0/a-13:0); Phosphate; Pyrophosphate; Water

Reactions and transport:
1. NADH + Dihydroxyacetone phosphate + Hydrogen Ion => NAD + Glycerol 3-phosphate; catalyst: Glycerol-3-phosphate dehydrogenase [NAD(+)], cytoplasmic (GPD1)
2. Anteisotridecanoyl-CoA + Glycerol 3-phosphate => Coenzyme A + LPA(a-13:0/0:0); catalyst: Glycerol-3-phosphate acyltransferase 1, mitochondrial (GPAM)
3. Anteisotridecanoyl-CoA + LPA(a-13:0/0:0) => Coenzyme A + PA(a-13:0/a-13:0); catalyst: 1-acyl-sn-glycerol-3-phosphate acyltransferase epsilon (AGPAT5)
4. Cytidine triphosphate + PA(a-13:0/a-13:0) => CDP-DG(a-13:0/a-13:0) + Pyrophosphate; catalyst: Phosphatidate cytidylyltransferase 2 (CDS2); EC 2.7.7.41
5. CDP-DG(a-13:0/a-13:0) + Glycerol 3-phosphate => Cytidine monophosphate + PGP(a-13:0/a-13:0); catalyst: CDP-diacylglycerol--glycerol-3-phosphate 3-phosphatidyltransferase, mitochondrial (PGS1); EC 2.7.8.5
6. Water + PGP(a-13:0/a-13:0) => Phosphate + PG(a-13:0/a-13:0); catalyst: Phosphatidylglycerophosphatase and protein-tyrosine phosphatase 1 (PTPMT1)
7. CDP-DG(18:2(9Z,11Z)/i-16:0) + PG(a-13:0/a-13:0) => Cytidine monophosphate + CL(a-13:0/a-13:0/18:2(9Z,11Z)/i-16:0); catalyst: Cardiolipin synthase (CRLS1)

Linked pathways:
Glycolysis via Dihydroxyacetone phosphate

References:
PMID 16678169, PMID 21173190, PMID 22409430, PMID 18238778, PMID 16460752, PMID 24549054, PMID 7772607, PMID 14702039, PMID 17974005